One subsystem of 1262942.0 (lanl/friendlyNets), a genome-scale metabolic model of Roseburia sp. CAG:182: 5 reactions and 5 genes.
The model file names no subsystems; reactions are grouped by the subsystem or pathway that their identifiers have in BiGG, VMH, KEGG or MetaCyc, so a group may be only a fragment of its pathway.

1. 2-methyl-4-amino-5-hydroxymethylpyrimidine-diphosphate:4-methyl-5-(2-phosphoethyl)-thiazole 2-methyl-4-aminopyridine-5-methenyltransferase, EC 2.5.1.3
   4-Methyl-5--2-phosphoethyl-thiazole + 4-Amino-2-methyl-5-diphosphomethylpyrimidine → Thiamine phosphate + PPi  (cytosol)
   Genes: CDF43595.1

2. ATP:thiamine diphosphotransferase, EC 2.7.6.2
   Thiamin + ATP → TPP + AMP + H+  (cytosol)
   Genes: CDF41853.1

3. 1-Deoxy-D-xylulose-5-phosphate pyruvate-lyase (carboxylating), EC 2.2.1.7
   Pyruvate + H+ + Glyceraldehyde3-phosphate → CO2 + 1-deoxy-D-xylulose5-phosphate  (cytosol)
   Genes: CDF43713.1 or CDF41686.1

4. 2-(2-carboxy-4-methylthiazol-5-yl)ethyl phosphate isomerase, EC 5.3.99.10
   (2R,5Z)-4-methyl-5-[2-(phosphonatooxy)ethylidene]-2,5-dihydro-1,3-thiazole-2-carboxylate → 2-(2-Carboxy-4-methylthiazol-5-yl)ethyl phosphate  (cytosol)
   Genes: CDF41440.1

5. thiamine-phosphate diphosphorylase, EC 2.5.1.3
   2 H+ + 4-Amino-2-methyl-5-diphosphomethylpyrimidine + 2-(2-Carboxy-4-methylthiazol-5-yl)ethyl phosphate → CO2 + PPi + Thiamine phosphate  (cytosol)
   Genes: CDF43595.1

Genes: CDF43595.1, CDF41853.1, CDF43713.1, CDF41686.1, CDF41440.1

Subsystem: Thiamine metabolism